Aminoacyl-tRNA biosynthesis - Anaplasma phagocytophilum Dog2
KEGG pathway apd00970
Organism: Anaplasma phagocytophilum Dog2 (Prokaryotes > Bacteria > Alphaproteobacteria > Anaplasma)
Projected from a reference pathway through KEGG orthologs, so not all of it need apply to this organism.
Class: Genetic Information Processing > Translation

## Reactions
- L-Tyrosine => L-Tyrosyl-tRNA(Tyr). ATP + L-Tyrosine + tRNA(Tyr) <=> AMP + Diphosphate + L-Tyrosyl-tRNA(Tyr) (R02918, EC 6.1.1.1). Catalysed by tyrosyl-tRNA synthetase: YYY_05820.
- L-Alanine => L-Alanyl-tRNA. ATP + L-Alanine + tRNA(Ala) <=> AMP + Diphosphate + L-Alanyl-tRNA (R03038, EC 6.1.1.7). Catalysed by alanyl-tRNA synthetase: YYY_04890.
- L-Arginine => L-Arginyl-tRNA(Arg). ATP + L-Arginine + tRNA(Arg) <=> AMP + Diphosphate + L-Arginyl-tRNA(Arg) (R03646, EC 6.1.1.19). Catalysed by arginyl-tRNA synthetase: YYY_03310.
- L-Asparaginyl-tRNA(Asn) => L-Aspartyl-tRNA(Asn). L-Asparaginyl-tRNA(Asn) + L-Glutamate + Orthophosphate + ADP <=> L-Aspartyl-tRNA(Asn) + L-Glutamine + ATP + H2O (R04212, EC 6.3.5.6). Catalysed by aspartyl-tRNA(Asn)/glutamyl-tRNA(Gln) amidotransferase subunit A: YYY_03515; aspartyl-tRNA(Asn)/glutamyl-tRNA(Gln) amidotransferase subunit B: gatB (YYY_02330); aspartyl-tRNA(Asn)/glutamyl-tRNA(Gln) amidotransferase subunit C: YYY_05175.
- L-Cysteine => L-Cysteinyl-tRNA(Cys). ATP + L-Cysteine + tRNA(Cys) <=> AMP + Diphosphate + L-Cysteinyl-tRNA(Cys) (R03650, EC 6.1.1.16). Catalysed by cysteinyl-tRNA synthetase: YYY_02695.
- Glutaminyl-tRNA => L-Glutamyl-tRNA(Gln). Glutaminyl-tRNA + L-Glutamate + Orthophosphate + ADP <=> L-Glutamyl-tRNA(Gln) + L-Glutamine + ATP + H2O (R03905, EC 6.3.5.7). Catalysed by aspartyl-tRNA(Asn)/glutamyl-tRNA(Gln) amidotransferase subunit A: YYY_03515; aspartyl-tRNA(Asn)/glutamyl-tRNA(Gln) amidotransferase subunit B: gatB; aspartyl-tRNA(Asn)/glutamyl-tRNA(Gln) amidotransferase subunit C: YYY_05175.
- Glycine => Glycyl-tRNA(Gly). ATP + Glycine + tRNA(Gly) <=> AMP + Diphosphate + Glycyl-tRNA(Gly) (R03654, EC 6.1.1.14). Catalysed by glycyl-tRNA synthetase alpha chain: YYY_00065, YYY_00810; glycyl-tRNA synthetase beta chain: YYY_00070.
- L-Histidine => L-Histidyl-tRNA(His). ATP + L-Histidine + tRNA(His) <=> AMP + Diphosphate + L-Histidyl-tRNA(His) (R03655, EC 6.1.1.21). Catalysed by histidyl-tRNA synthetase: YYY_00605.
- L-Isoleucine => L-Isoleucyl-tRNA(Ile). ATP + L-Isoleucine + tRNA(Ile) <=> AMP + Diphosphate + L-Isoleucyl-tRNA(Ile) (R03656, EC 6.1.1.5). Catalysed by isoleucyl-tRNA synthetase: ileS (YYY_03705).
- L-Leucine => L-Leucyl-tRNA. ATP + L-Leucine + tRNA(Leu) <=> AMP + Diphosphate + L-Leucyl-tRNA (R03657, EC 6.1.1.4). Catalysed by leucyl-tRNA synthetase: leuS (YYY_02585).
- L-Lysine => L-Lysyl-tRNA. ATP + L-Lysine + tRNA(Lys) <=> AMP + Diphosphate + L-Lysyl-tRNA (R03658, EC 6.1.1.6). Catalysed by lysyl-tRNA synthetase, class I: lysK (YYY_02885).
- L-Methionine => L-Methionyl-tRNA. ATP + L-Methionine + tRNA(Met) <=> AMP + Diphosphate + L-Methionyl-tRNA (R03659, EC 6.1.1.10). Catalysed by methionyl-tRNA synthetase: YYY_04990.
- L-Methionyl-tRNA + 10-Formyltetrahydrofolate <=> Tetrahydrofolate + N-Formylmethionyl-tRNA (R03940, EC 2.1.2.9). Catalysed by methionyl-tRNA formyltransferase: YYY_04440.
- L-Phenylalanine => L-Phenylalanyl-tRNA(Phe). ATP + L-Phenylalanine + tRNA(Phe) <=> AMP + Diphosphate + L-Phenylalanyl-tRNA(Phe) (R03660, EC 6.1.1.20). Catalysed by phenylalanyl-tRNA synthetase alpha chain: YYY_00290; phenylalanyl-tRNA synthetase beta chain: YYY_01470.
- L-Proline => L-Prolyl-tRNA(Pro). ATP + L-Proline + tRNA(Pro) <=> AMP + Diphosphate + L-Prolyl-tRNA(Pro) (R03661, EC 6.1.1.15). Catalysed by prolyl-tRNA synthetase: YYY_03080.
- L-Serine => L-Seryl-tRNA(Ser). ATP + L-Serine + tRNA(Ser) <=> AMP + Diphosphate + L-Seryl-tRNA(Ser) (R03662, EC 6.1.1.11). Catalysed by seryl-tRNA synthetase: YYY_02110.
- L-Threonine => L-Threonyl-tRNA(Thr). ATP + L-Threonine + tRNA(Thr) <=> AMP + Diphosphate + L-Threonyl-tRNA(Thr) (R03663, EC 6.1.1.3). Catalysed by threonyl-tRNA synthetase: thrS (YYY_05920).
- L-Tryptophan => L-Tryptophanyl-tRNA(Trp). ATP + L-Tryptophan + tRNA(Trp) <=> AMP + Diphosphate + L-Tryptophanyl-tRNA(Trp) (R03664, EC 6.1.1.2). Catalysed by tryptophanyl-tRNA synthetase: YYY_00160.
- L-Valine => L-Valyl-tRNA(Val). ATP + L-Valine + tRNA(Val) <=> AMP + Diphosphate + L-Valyl-tRNA(Val) (R03665, EC 6.1.1.9). Catalysed by valyl-tRNA synthetase: YYY_05725.
- L-Aspartate => L-Aspartyl-tRNA(Asp). tRNA(Asp) + L-Aspartate + ATP <=> L-Aspartyl-tRNA(Asp) + Diphosphate + AMP (R05577, EC 6.1.1.12). Catalysed by aspartyl-tRNA synthetase: YYY_00925.
- L-Glutamate => L-Glutamyl-tRNA(Glu). tRNA(Glu) + L-Glutamate + ATP <=> L-Glutamyl-tRNA(Glu) + Diphosphate + AMP (R05578, EC 6.1.1.17). Catalysed by glutamyl-tRNA synthetase: YYY_02030, YYY_00350.
- L-Serine => L-Seryl-tRNA(Sec). ATP + L-Serine + tRNA(Sec) <=> AMP + Diphosphate + L-Seryl-tRNA(Sec) (R08218, EC 6.1.1.11). Catalysed by seryl-tRNA synthetase: YYY_02110.

## Other genes on the map
- YYY_00230: tRNA-Ala [K14218]
- YYY_04715: tRNA-Arg [K14219]
- YYY_00045: tRNA-Arg [K14219]
- YYY_01790: tRNA-Arg [K14219]
- YYY_02920: tRNA-Arg [K14219]
- YYY_03635: tRNA-Asn [K14220]
- YYY_02340: tRNA-Asp [K14221]
- YYY_05895: tRNA-Cys [K14222]
- YYY_00060: tRNA-Gln [K14223]
- YYY_01590: tRNA-Glu [K14224]
- YYY_01330: tRNA-Gly [K14225]
- YYY_03980: tRNA-Gly [K14225]
- YYY_00360: tRNA-His [K14226]
- YYY_03305: tRNA-Ile [K14227]
- YYY_02445: tRNA-Leu [K14228]
- YYY_04475: tRNA-Leu [K14228]
- YYY_04565: tRNA-Leu [K14228]
- YYY_06135: tRNA-Leu [K14228]
- YYY_06165: tRNA-Leu [K14228]
- YYY_04480: tRNA-Lys [K14229]
- YYY_05825: tRNA-Lys [K14229]
- YYY_03040: tRNA-Met [K14230]
- YYY_03430: tRNA-Met [K14230]
- YYY_03470: tRNA-Met [K14230]
- YYY_04445: tRNA-Met [K14230]
- YYY_03090: tRNA-Phe [K14231]
- YYY_02455: tRNA-Pro [K14232]
- YYY_06005: tRNA-Pro [K14232]
- YYY_00155: tRNA-Ser [K14233]
- YYY_02945: tRNA-Ser [K14233]
- YYY_05525: tRNA-Ser [K14233]
- YYY_02035: tRNA-Thr [K14234]
- YYY_02965: tRNA-Thr [K14234]
- YYY_04770: tRNA-Trp [K14235]
- YYY_01325: tRNA-Tyr [K14236]
- YYY_06530: tRNA-Val [K14237]
- YYY_00860: tRNA-Val [K14237]
